1217716.3 (emmamglass/ProbioticsAndWomensHealth): Drug metabolism - other enzymes
Organism: Acinetobacter ursingii NIPH 706
9 reactions and 9 genes.
The model file names no subsystems; reactions are grouped by the subsystem or pathway that their identifiers have in BiGG, VMH, KEGG or MetaCyc, so a group may be only a fragment of its pathway.
Gene identifiers with a prefix, such as aug:URS_1111, appear to be sequence matches in KEGG and can belong to other species.

reaction | equation | compartment | EC | gene rule | PMID
6-Methylthiopurine 5'-Monophosphate Ribonucleotide:Diphosphate Phospho-D-Ribosyltransferase | PRPP + 6-Methylmercaptopurine <=> 6-Methylthioinosine-5'-monophosphate + PPi + H+ | cytosol | 2.4.2.8 | aug:URS_1111 | -
S-Adenosyl-L-Methionine:6-Thioinosine 5'-Monophosphate S-Methyltransferase | S-Adenosyl-L-methionine + 6-Thioinosine 5'-monophosphate <=> S-Adenosyl-homocysteine + H+ + 6-Methylthioinosine-5'-monophosphate | cytosol | 2.1.1.67 | aug:URS_1913 | -
S-Adenosyl-L-Methionine:6-Thioguanosine Monophosphate S-Methyltransferase | S-Adenosyl-L-methionine + 6-Thioguanosine monophosphate <=> 6-Methylthioguanosine monophosphate + S-Adenosyl-homocysteine + H+ | cytosol | 2.1.1.67 | aug:URS_1913 | -
6-Thioinosine 5'-Monophosphate:Diphosphate Phospho-D-Ribosyltransferase | Mercaptopurine + PRPP <=> 6-Thioinosine 5'-monophosphate + PPi + H+ | cytosol | 2.4.2.8 | aug:URS_1111 | -
6-thioinosine 5'-monophosphate:NAD+ oxidoreductase | H2O + NAD + 6-Thioinosine 5'-monophosphate <=> 6-Thioxanthine 5'-monophosphate + NADH + H+ | cytosol | 1.1.1.205 | pho:PH0307 or cau:Caur_0616 or aug:URS_0944 | -
6-Thioxanthine 5'-Monophosphate:L-Glutamine Amido-Ligase (Amp-Forming) | 6-Thioxanthine 5'-monophosphate + H2O + ATP + L-Glutamine <=> 6-Thioguanosine monophosphate + PPi + AMP + L-Glutamate + 3 H+ | cytosol | 6.3.5.2 | aug:URS_2612 or lgu:LG3211_3129 or aci:ACIAD0151 | -
6-Thioguanosine Monophosphate:Diphosphate Phospho-D-Ribosyltransferase | Thioguanine + PRPP <=> 6-Thioguanosine monophosphate + PPi + H+ | cytosol | 2.4.2.8 | aug:URS_1111 | -
ATP:5-fluorouridine 5'-phosphotransferase | 5-Fluorouridine + ATP <=> 5-Fluorouridine monophosphate + ADP + H+ | cytosol | 2.7.1.48 | brr:C1N80_08300 | -
S-Adenosyl-L-methionine:thiopurine S-methyltransferase | Thiopurine + S-Adenosyl-L-methionine => Thiopurine S-methylether + S-Adenosyl-homocysteine + H+ | cytosol | 2.1.1.67 | aug:URS_1913 | -